# Metabolic pathways - Desulfofarcimen acetoxidans (part 4 of 5)
KEGG pathway dae01100
Organism: Desulfofarcimen acetoxidans (Prokaryotes > Bacteria > Clostridia > Desulfofarcimen)
The steps and any description are KEGG's general ones. This genome's genes are matched to them by orthology.

Further reactions:
2-Hydroxy-3-keto-5-methylthiopentenyl-1-phosphate <=> 1,2-Dihydroxy-5-(methylthio)pent-1-en-3-one. 2-Hydroxy-3-keto-5-methylthiopentenyl-1-phosphate + H2O <=> 1,2-Dihydroxy-5-(methylthio)pent-1-en-3-one + Orthophosphate (R07394, EC 3.1.3.87). Catalysed by 2-hydroxy-3-keto-5-methylthiopentenyl-1-phosphate phosphatase: Dtox_1672.
trans-Anhydromevalonate 5-phosphate <=> Isopentenyl phosphate. trans-Anhydromevalonate 5-phosphate <=> Isopentenyl phosphate + CO2 (R12895, EC 4.1.1.126). Catalysed by flavin prenyltransferase: Dtox_3063.
Glycine <=> L-Serine. 5,10-Methylenetetrahydrofolate + Glycine + H2O <=> Tetrahydrofolate + L-Serine (R00945, EC 2.1.2.1). Catalysed by glycine hydroxymethyltransferase: Dtox_4177.
UDP-3-O-(3-hydroxytetradecanoyl)-N-acetylglucosamine <=> UDP-3-O-(3-hydroxytetradecanoyl)-D-glucosamine. UDP-3-O-(3-hydroxytetradecanoyl)-N-acetylglucosamine + H2O <=> UDP-3-O-(3-hydroxytetradecanoyl)-D-glucosamine + Acetate (R04587, EC 3.5.1.108). Catalysed by UDP-3-O-[3-hydroxymyristoyl] N-acetylglucosamine deacetylase: Dtox_1136.
Glycolate + Oxygen <=> Glyoxylate + Hydrogen peroxide (R00475, EC 1.1.3.15). Catalysed by glycolate dehydrogenase FAD-linked subunit: Dtox_0988; glycolate dehydrogenase iron-sulfur subunit: Dtox_0987.
Uridine <=> alpha-D-Ribose 1-phosphate. Uridine + Orthophosphate <=> Uracil + alpha-D-Ribose 1-phosphate (R01876, EC 2.4.2.2). Catalysed by pyrimidine-nucleoside phosphorylase: Dtox_2054.
D-Ribulose 1-phosphate <=> Glycerone phosphate. D-Ribulose 1-phosphate <=> Glycerone phosphate + Glycolaldehyde (R12696, EC 4.1.2.17). Catalysed by L-fuculose-phosphate aldolase: Dtox_1188.
Demethylmenaquinol <=> Menaquinol. Demethylmenaquinol + S-Adenosyl-L-methionine <=> Menaquinol + S-Adenosyl-L-homocysteine (R09736, EC 2.1.1.163). Catalysed by demethylmenaquinone methyltransferase / 2-methoxy-6-polyprenyl-1,4-benzoquinol methylase: Dtox_1999.
4-Hydroxybenzoate + all-trans-Polyprenyl diphosphate <=> 4-Hydroxy-3-polyprenylbenzoate. all-trans-Polyprenyl diphosphate + 4-Hydroxybenzoate <=> 4-Hydroxy-3-polyprenylbenzoate + Diphosphate (R05000, EC 2.5.1.39). Catalysed by 4-hydroxybenzoate polyprenyltransferase: Dtox_1642.
4-Hydroxy-3-polyprenylbenzoate <=> 2-Polyprenylphenol. 2-Polyprenylphenol + CO2 <=> 4-Hydroxy-3-polyprenylbenzoate (R04985, EC 4.1.1.98). Catalysed by flavin prenyltransferase: Dtox_3063.
2-Methoxy-6-all-trans-polyprenyl-1,4-benzoquinol <=> 5-Methoxy-2-methyl-3-(all-trans-polyprenyl)benzene-1,4-diol. S-Adenosyl-L-methionine + 2-Methoxy-6-all-trans-polyprenyl-1,4-benzoquinol <=> S-Adenosyl-L-homocysteine + 5-Methoxy-2-methyl-3-(all-trans-polyprenyl)benzene-1,4-diol (R09737, EC 2.1.1.201). Catalysed by demethylmenaquinone methyltransferase / 2-methoxy-6-polyprenyl-1,4-benzoquinol methylase: Dtox_1999.
Xylitol <=> D-Xylulose. Xylitol + NAD+ <=> D-Xylulose + NADH + H+ (R01896, EC 1.1.1.14). Catalysed by L-iditol 2-dehydrogenase: Dtox_1581, Dtox_2740.
N-Succinyl-2-L-amino-6-oxoheptanedioate <=> N-Succinyl-LL-2,6-diaminoheptanedioate. N-Succinyl-LL-2,6-diaminoheptanedioate + 2-Oxoglutarate <=> N-Succinyl-2-L-amino-6-oxoheptanedioate + L-Glutamate (R04475, EC 2.6.1.17). Catalysed by acetylornithine/N-succinyldiaminopimelate aminotransferase: Dtox_0569.
L-Homocysteine <=> L-Methionine. 5-Methyltetrahydrofolate + L-Homocysteine <=> Tetrahydrofolate + L-Methionine (R00946, EC 2.1.1.13). Catalysed by 5-methyltetrahydrofolate--homocysteine methyltransferase: Dtox_2941.
Phenylacetic acid <=> Phenylacetyl-CoA. ATP + Phenylacetic acid + CoA <=> AMP + Diphosphate + Phenylacetyl-CoA (R02539, EC 6.2.1.30). Catalysed by phenylacetate-CoA ligase: Dtox_0042, Dtox_1385.
(3S)-3-Hydroxyadipyl-CoA <=> 3-Oxoadipyl-CoA. (3S)-3-Hydroxyadipyl-CoA + NAD+ <=> 3-Oxoadipyl-CoA + NADH + H+ (R06941, EC 1.1.1.157). Catalysed by 3-hydroxybutyryl-CoA dehydrogenase: Dtox_1702.
L-Formylkynurenine <=> L-Kynurenine. L-Formylkynurenine + H2O <=> Formate + L-Kynurenine (R01959, EC 3.5.1.9). Catalysed by arylformamidase: Dtox_1259.
Oxaloacetate + Propanoyl-CoA <=> 2-Methylcitrate. 2-Methylcitrate + CoA <=> Propanoyl-CoA + Oxaloacetate + H2O (R00931, EC 2.3.3.5). Catalysed by 2-methylcitrate synthase: Dtox_1989.
(Z)-But-2-ene-1,2,3-tricarboxylate <=> (2S,3R)-3-Hydroxybutane-1,2,3-tricarboxylate. (2S,3R)-3-Hydroxybutane-1,2,3-tricarboxylate <=> (Z)-But-2-ene-1,2,3-tricarboxylate + H2O (R04425, EC 4.2.1.99). Catalysed by aconitate hydratase A / 2-methylisocitrate dehydratase: Dtox_3767.
L-Leucine <=> 4-Methyl-2-oxopentanoate. L-Leucine + 2-Oxoglutarate <=> 4-Methyl-2-oxopentanoate + L-Glutamate (R01090, EC 2.6.1.42). Catalysed by branched-chain amino acid aminotransferase: Dtox_0588, Dtox_4189.
D-Fructose 6-phosphate <=> D-Mannose 6-phosphate. D-Mannose 6-phosphate <=> D-Fructose 6-phosphate (R00772, EC 5.3.1.8). Catalysed by glucose/mannose-6-phosphate isomerase: Dtox_3943; mannose-1-phosphate guanylyltransferase / mannose-6-phosphate isomerase: Dtox_2845.
Oxaloacetate <=> L-Aspartate. L-Aspartate + 2-Oxoglutarate <=> Oxaloacetate + L-Glutamate (R00355, EC 2.6.1.1). Catalysed by aspartate aminotransferase: Dtox_2321; aspartate aminotransferase: Dtox_1313.
CO2 <=> Formylmethanofuran. Formylmethanofuran + 2 Oxidized ferredoxin + H2O <=> Methanofuran + 2 Reduced ferredoxin + CO2 + 2 H+ (R03015, EC 1.2.7.12). Catalysed by formylmethanofuran dehydrogenase subunit E: Dtox_1669.
Anthraniloyl-CoA <=> 2-Methylquinolin-4-ol. Anthraniloyl-CoA + 2 Malonyl-CoA <=> 2-Methylquinolin-4-ol + 3 CO2 + 3 CoA (R12049, EC 2.3.1.-). Catalysed by acyl carrier protein: Dtox_0930, Dtox_1181.
Indoleglycerol phosphate <=> Indole. Indoleglycerol phosphate <=> Indole + D-Glyceraldehyde 3-phosphate (R02340, EC 4.2.1.20). Catalysed by tryptophan synthase alpha chain: Dtox_0911; tryptophan synthase beta chain: Dtox_1757; tryptophan synthase beta chain: Dtox_2085.
Nitrogen <=> Ammonia. 16 ATP + Nitrogen + 8 Reduced ferredoxin + 8 H+ + 16 H2O <=> 16 Orthophosphate + 16 ADP + 8 Oxidized ferredoxin + 2 Ammonia + Hydrogen (R05185, EC 1.18.6.1). Catalysed by nitrogenase molybdenum-iron protein alpha chain: Dtox_1026; nitrogenase iron protein NifH: Dtox_0404, Dtox_1023; nitrogenase molybdenum-iron protein beta chain: Dtox_1027.
Acetyl-CoA <=> 5-Methyl-5,6,7,8-tetrahydromethanopterin. Acetyl-CoA + 5,6,7,8-Tetrahydromethanopterin <=> CoA + 5-Methyl-5,6,7,8-tetrahydromethanopterin + CO (R09096). Catalysed by acetyl-CoA decarbonylase/synthase, CODH/ACS complex subunit delta: Dtox_1275; acetyl-CoA decarbonylase/synthase, CODH/ACS complex subunit gamma: Dtox_1272.
Cadaverine <=> 5-Aminopentanal. Cadaverine + 2-Oxoglutarate <=> 5-Aminopentanal + L-Glutamate (R12214, EC 2.6.1.82). Catalysed by putrescine aminotransferase: Dtox_1194.
Thiamin monophosphate <=> Thiamine. Thiamin monophosphate + H2O <=> Thiamine + Orthophosphate (R02135, EC 3.1.3.100). Catalysed by ribosome biogenesis GTPase / thiamine phosphate phosphatase: Dtox_2303, Dtox_3828.
Thiamine <=> Thiamin diphosphate. ATP + Thiamine <=> AMP + Thiamin diphosphate (R00619, EC 2.7.6.2). Catalysed by thiamine pyrophosphokinase: Dtox_1795.
7,8-Dihydroneopterin 3'-triphosphate <=> 6-Pyruvoyltetrahydropterin. 7,8-Dihydroneopterin 3'-triphosphate <=> 6-Pyruvoyltetrahydropterin + Triphosphate (R04286, EC 4.2.3.12). Catalysed by 6-pyruvoyltetrahydropterin/6-carboxytetrahydropterin synthase: Dtox_3631.
Ammonia <=> L-Glutamine. ATP + L-Glutamate + Ammonia <=> ADP + Orthophosphate + L-Glutamine (R00253, EC 6.3.1.2). Catalysed by glutamine synthetase: Dtox_3759, Dtox_3760, Dtox_4318.
Phosphoenolpyruvate <=> (2R)-O-Phospho-3-sulfolactate. (2R)-O-Phospho-3-sulfolactate <=> Sulfite + Phosphoenolpyruvate (R07476, EC 4.4.1.19). Catalysed by phosphosulfolactate synthase: Dtox_2359.
Propanoyl-CoA <=> Propenoyl-CoA. Electron-transferring flavoprotein + Propanoyl-CoA <=> Reduced electron-transferring flavoprotein + Propenoyl-CoA (R04432, EC 1.3.8.1). Catalysed by butyryl-CoA dehydrogenase: Dtox_1697.
GTP <=> (8S)-3',8-Cyclo-7,8-dihydroguanosine 5'-triphosphate. GTP + S-Adenosyl-L-methionine + Reduced acceptor <=> (8S)-3',8-Cyclo-7,8-dihydroguanosine 5'-triphosphate + 5'-Deoxyadenosine + L-Methionine + Acceptor (R09394, EC 4.1.99.22). Catalysed by GTP 3',8-cyclase: Dtox_2958.
(8S)-3',8-Cyclo-7,8-dihydroguanosine 5'-triphosphate <=> Precursor Z. (8S)-3',8-Cyclo-7,8-dihydroguanosine 5'-triphosphate + H2O <=> Precursor Z + Diphosphate (R11372, EC 4.6.1.17). Catalysed by cyclic pyranopterin monophosphate synthase: Dtox_2957.
Adenylated molybdopterin <=> Molybdoenzyme molybdenum cofactor. Adenylated molybdopterin + Molybdate <=> Molybdoenzyme molybdenum cofactor + AMP + H2O (R09735, EC 2.10.1.1). Catalysed by molybdopterin molybdotransferase: Dtox_3376, Dtox_3501.
8-Amino-7-(carboxyamino)nonanoate <=> Dethiobiotin. 8-Amino-7-(carboxyamino)nonanoate + ATP <=> Dethiobiotin + ADP + Orthophosphate (R12934, EC 6.3.3.3). Catalysed by dethiobiotin synthetase: Dtox_4330.
Decaprenol phosphate + UDP-N-acetyl-D-glucosamine <=> GlcNAc-pyrophosphoryldecaprenol. UDP-N-acetyl-D-glucosamine + Decaprenol phosphate <=> UMP + GlcNAc-pyrophosphoryldecaprenol (R12075, EC 2.7.8.35). Catalysed by UDP-GlcNAc:undecaprenyl-phosphate/decaprenyl-phosphate GlcNAc-1-phosphate transferase: Dtox_4113.
Adenylyl sulfate <=> 3'-Phosphoadenylyl sulfate. ATP + Adenylyl sulfate <=> ADP + 3'-Phosphoadenylyl sulfate (R00509, EC 2.7.1.25). Catalysed by adenylylsulfate kinase: Dtox_4087, Dtox_4134.
Sulfite <=> Hydrogen sulfide. Hydrogen sulfide + 3 NADP+ + 3 H2O <=> Sulfite + 3 NADPH + 3 H+ (R00858, EC 1.8.1.2). Catalysed by anaerobic sulfite reductase subunit C: Dtox_1603; anaerobic sulfite reductase subunit A: Dtox_1601; anaerobic sulfite reductase subunit B: Dtox_1602.
(R)-2-Methylmalate <=> 2-Methylmaleate. (R)-2-Methylmalate <=> 2-Methylmaleate + H2O (R03896, EC 4.2.1.35). Catalysed by 3-isopropylmalate/(R)-2-methylmalate dehydratase large subunit: Dtox_0596.
2-Methylmaleate <=> D-erythro-3-Methylmalate. 2-Methylmaleate + H2O <=> D-erythro-3-Methylmalate (R03898, EC 4.2.1.35). Catalysed by 3-isopropylmalate/(R)-2-methylmalate dehydratase large subunit: Dtox_0596.
D-erythro-3-Methylmalate <=> 2-Oxobutanoate. 2-Oxobutanoate + CO2 + NADH + H+ <=> D-erythro-3-Methylmalate + NAD+ (R00994, EC 1.1.1.85). Catalysed by 3-isopropylmalate dehydrogenase: Dtox_0597.
UDP-alpha-D-galactose <=> UDP-glucose. UDP-glucose <=> UDP-alpha-D-galactose (R00291, EC 5.1.3.2). Catalysed by UDP-glucose 4-epimerase: Dtox_2851, Dtox_4061, Dtox_4083, Dtox_4306.
1-Acyl-sn-glycerol 3-phosphate <=> Phosphatidate. Phosphatidate + CoA <=> 1-Acyl-sn-glycerol 3-phosphate + Acyl-CoA (R02241, EC 2.3.1.51). Catalysed by 1-acyl-sn-glycerol-3-phosphate acyltransferase: Dtox_2101.
(S)-1-Pyrroline-5-carboxylate <=> L-Proline. L-Proline + NAD+ <=> (S)-1-Pyrroline-5-carboxylate + NADH + H+ (R01248, EC 1.5.1.2). Catalysed by pyrroline-5-carboxylate reductase: Dtox_1084.
L-Arogenate <=> L-Phenylalanine. L-Arogenate <=> L-Phenylalanine + H2O + CO2 (R00691, EC 4.2.1.51). Catalysed by prephenate dehydratase: Dtox_0905.
Betaine aldehyde <=> Betaine. Betaine aldehyde + NAD+ + H2O <=> Betaine + NADH + 2 H+ (R02565, EC 1.2.1.8). Catalysed by betaine-aldehyde dehydrogenase: Dtox_4269.
Betaine aldehyde <=> Betaine. Betaine aldehyde + NADP+ + H2O <=> Betaine + NADPH + 2 H+ (R02566, EC 1.2.1.8). Catalysed by betaine-aldehyde dehydrogenase: Dtox_4269.
CO <=> Acetyl-CoA. Acetyl-CoA + Tetrahydrosarcinapterin <=> CoA + 5-Methyl-H4SPT + CO (R10219). Catalysed by acetyl-CoA decarbonylase/synthase, CODH/ACS complex subunit delta: Dtox_1275; acetyl-CoA decarbonylase/synthase, CODH/ACS complex subunit gamma: Dtox_1272.
Starch <=> D-Glucose 1-phosphate. Starch + Orthophosphate <=> Amylose + D-Glucose 1-phosphate (R02111, EC 2.4.1.1). Catalysed by glycogen phosphorylase: Dtox_1771, Dtox_2362.
UDP-N-acetyl-alpha-D-glucosamine <=> UDP-N-acetyl-D-mannosamine (R00420, EC 5.1.3.14). Catalysed by UDP-N-acetylglucosamine 2-epimerase (non-hydrolysing): Dtox_4174.
Ubiquinone + NADH + H+ => Ubiquinol + NAD+. Ubiquinone + NADH + H+ + 4 H+ <=> Ubiquinol + NAD+ + 4 H+ (R11945, EC 7.1.1.2). Catalysed by NADH-quinone oxidoreductase subunit A: Dtox_1205; NADH-quinone oxidoreductase subunit B: Dtox_1206; NADH-quinone oxidoreductase subunit C: Dtox_1207; NADH-quinone oxidoreductase subunit D: Dtox_1208; NADH-quinone oxidoreductase subunit E: Dtox_3506; NADH-quinone oxidoreductase subunit F: Dtox_3505; NADH-quinone oxidoreductase subunit H: Dtox_1209; NADH-quinone oxidoreductase subunit I: Dtox_1210; NADH-quinone oxidoreductase subunit J: Dtox_1211; NADH-quinone oxidoreductase subunit K: Dtox_1212; NADH-quinone oxidoreductase subunit L: Dtox_1213; NADH-quinone oxidoreductase subunit M: Dtox_1214; NADH-quinone oxidoreductase subunit N: Dtox_1215.
D-Ribose 5-phosphate <=> 5-Phospho-alpha-D-ribose 1-diphosphate. ATP + D-Ribose 5-phosphate <=> AMP + 5-Phospho-alpha-D-ribose 1-diphosphate (R01049, EC 2.7.6.1). Catalysed by ribose-phosphate pyrophosphokinase: Dtox_0206.
D-Ribose 5-phosphate + D-Glyceraldehyde 3-phosphate + L-Glutamine <=> Pyridoxal phosphate. D-Ribose 5-phosphate + D-Glyceraldehyde 3-phosphate + L-Glutamine <=> Pyridoxal phosphate + L-Glutamate + 3 H2O + Orthophosphate (R10089, EC 4.3.3.6). Catalysed by pyridoxal 5'-phosphate synthase pdxS subunit: Dtox_4348; pyridoxal 5'-phosphate synthase pdxT subunit: Dtox_4347.
Malonyl-[acyl-carrier protein] + Hexadecanoyl-[acp] <=> 3-Oxostearoyl-[acp]. Hexadecanoyl-[acp] + Malonyl-[acyl-carrier protein] <=> 3-Oxostearoyl-[acp] + Acyl-carrier protein + CO2 (R07762, EC 2.3.1.179). Catalysed by 3-oxoacyl-[acyl-carrier-protein] synthase II: Dtox_1182, Dtox_3594.
3-Oxostearoyl-[acp] <=> (3R)-3-Hydroxyoctadecanoyl-[acyl-carrier protein]. 3-Oxostearoyl-[acp] + NADPH + H+ <=> (3R)-3-Hydroxyoctadecanoyl-[acyl-carrier protein] + NADP+ (R07763, EC 1.1.1.100). Catalysed by 3-oxoacyl-[acyl-carrier protein] reductase: Dtox_1180.
(3R)-3-Hydroxyoctadecanoyl-[acyl-carrier protein] <=> (2E)-Octadecenoyl-[acp]. (3R)-3-Hydroxyoctadecanoyl-[acyl-carrier protein] <=> (2E)-Octadecenoyl-[acp] + H2O (R07764, EC 2.3.1.-, 4.2.1.-). Catalysed by 3-hydroxyacyl-[acyl-carrier-protein] dehydratase: Dtox_4114.
(2E)-Octadecenoyl-[acp] <=> Octadecanoyl-[acyl-carrier protein]. (2E)-Octadecenoyl-[acp] + NADH + H+ <=> Octadecanoyl-[acyl-carrier protein] + NAD+ (R07765, EC 1.3.1.9). Catalysed by enoyl-[acyl-carrier protein] reductase II: Dtox_1178.
CoA <=> Acyl-carrier protein. CoA + Apo-[acyl-carrier protein] <=> Adenosine 3',5'-bisphosphate + Acyl-carrier protein (R01625, EC 2.7.8.7, 2.7.8.-). Catalysed by holo-[acyl-carrier protein] synthase: Dtox_3772; 4'-phosphopantetheinyl transferase: Dtox_0929, Dtox_2677.
Acetoacetyl-CoA <=> (S)-3-Hydroxybutanoyl-CoA. (S)-3-Hydroxybutanoyl-CoA + NADP+ <=> Acetoacetyl-CoA + NADPH + H+ (R01976, EC 1.1.1.157). Catalysed by 3-hydroxybutyryl-CoA dehydrogenase: Dtox_1702.
Propanoyl-CoA <=> Propanoyl phosphate. Propanoyl-CoA + Orthophosphate <=> Propanoyl phosphate + CoA (R00921, EC 2.3.1.8). Catalysed by phosphate acetyltransferase: Dtox_1171.
Fumarate <=> L-Aspartate. L-Aspartate <=> Fumarate + Ammonia (R00490, EC 4.3.1.1). Catalysed by aspartate ammonia-lyase: Dtox_0184.
L-Glutamate <=> L-Glutamine. L-Glutamine + H2O <=> L-Glutamate + Ammonia (R00256, EC 3.5.1.2, 6.3.5.5). Catalysed by carbamoyl-phosphate synthase large subunit: Dtox_1133, Dtox_2352; carbamoyl-phosphate synthase small subunit: Dtox_2353; phosphoribosylformylglycinamidine synthase subunit PurQ / glutaminase: Dtox_2371.
2-Oxoglutaramate <=> 2-Oxoglutarate. 2-Oxoglutaramate + H2O <=> 2-Oxoglutarate + Ammonia (R00269, EC 3.5.1.3). Catalysed by omega-amidase: Dtox_1735, Dtox_3613.
L-Glutamate <=> D-Glutamate (R00260, EC 5.1.1.3). Catalysed by glutamate racemase: Dtox_1755.
2-Oxoglutarate <=> L-Glutamate. 2 L-Glutamate + NADP+ <=> L-Glutamine + 2-Oxoglutarate + NADPH + H+ (R00114, EC 1.4.1.13). Catalysed by glutamate synthase (NADPH) large chain: Dtox_3758; glutamate synthase (NADPH) small chain: Dtox_2596, Dtox_3757.
2-Oxoglutarate <=> L-Glutamate. L-Glutamate + NAD+ + H2O <=> 2-Oxoglutarate + Ammonia + NADH + H+ (R00243, EC 1.4.1.3). Catalysed by glutamate dehydrogenase (NAD(P)+): Dtox_3997.
(4R)-4-Hydroxy-2-oxoglutarate <=> L-erythro-4-Hydroxyglutamate. L-erythro-4-Hydroxyglutamate + 2-Oxoglutarate <=> (4R)-4-Hydroxy-2-oxoglutarate + L-Glutamate (R05052, EC 2.6.1.1). Catalysed by aspartate aminotransferase: Dtox_2321; aspartate aminotransferase: Dtox_1313.
Glyoxylate <=> Glycolate. Glycolate + Acceptor <=> Glyoxylate + Reduced acceptor (R00476, EC 1.1.99.14). Catalysed by glycolate dehydrogenase FAD-linked subunit: Dtox_0988; glycolate dehydrogenase iron-sulfur subunit: Dtox_0987.
Ammonia <=> Hydroxylamine. Ammonia + NAD+ + H2O <=> Hydroxylamine + NADH + H+ (R00143, EC 1.7.99.1). Catalysed by hydroxylamine reductase: Dtox_1600, Dtox_1609.
(S)-Lactate <=> (R)-Lactate (R01450, EC 5.1.2.1). Catalysed by lactate racemase: Dtox_0989.
L-Cysteate <=> 3-Sulfopyruvate. L-Cysteate + 2-Oxoglutarate <=> 3-Sulfopyruvate + L-Glutamate (R02433, EC 2.6.1.1). Catalysed by aspartate aminotransferase: Dtox_2321; aspartate aminotransferase: Dtox_1313.
D-Alanine <=> D-Alanyl-D-alanine. ATP + 2 D-Alanine <=> ADP + Orthophosphate + D-Alanyl-D-alanine (R01150, EC 6.3.2.4). Catalysed by D-alanine-D-alanine ligase: Dtox_2148.
Pyruvate <=> Mercaptopyruvate. Mercaptopyruvate + Thioredoxin <=> Hydrogen sulfide + Pyruvate + Thioredoxin disulfide (R03105, EC 2.8.1.2). Catalysed by thiosulfate/3-mercaptopyruvate sulfurtransferase: Dtox_2858.
3-Sulfinylpyruvate <=> 3-Sulfino-L-alanine. 3-Sulfino-L-alanine + 2-Oxoglutarate <=> 3-Sulfinylpyruvate + L-Glutamate (R02619, EC 2.6.1.1). Catalysed by aspartate aminotransferase: Dtox_2321; aspartate aminotransferase: Dtox_1313.
L-Cysteine + [Enzyme]-cysteine <=> [Enzyme]-S-sulfanylcysteine. [Enzyme]-cysteine + L-Cysteine <=> [Enzyme]-S-sulfanylcysteine + L-Alanine (R07460, EC 2.8.1.7). Catalysed by cysteine desulfurase: Dtox_2274, Dtox_2871.
Mercaptopyruvate <=> L-Cysteine. L-Cysteine + 2-Oxoglutarate <=> Mercaptopyruvate + Glutamate (R00896, EC 2.6.1.1). Catalysed by aspartate aminotransferase: Dtox_2321; aspartate aminotransferase: Dtox_1313.
Phosphoenolpyruvate <=> Pyruvate. Nucleoside triphosphate + Pyruvate <=> NDP + Phosphoenolpyruvate (R02320, EC 2.7.1.40). Catalysed by pyruvate kinase: Dtox_0815.
Oxaloacetate <=> L-Aspartate. L-Aspartate + H2O + Oxygen <=> Oxaloacetate + Ammonia + Hydrogen peroxide (R00357, EC 1.4.3.16). Catalysed by L-aspartate oxidase: Dtox_2251.
Oxaloacetate <=> Pyruvate. Oxaloacetate + 2 Sodium cation <=> Pyruvate + CO2 + 2 Sodium cation (R12212, EC 7.2.4.2). Catalysed by oxaloacetate decarboxylase (Na+ extruding) subunit alpha: Dtox_2603.
L-Threonine O-3-phosphate <=> D-1-Aminopropan-2-ol O-phosphate. L-Threonine O-3-phosphate <=> D-1-Aminopropan-2-ol O-phosphate + CO2 (R06530, EC 4.1.1.81). Catalysed by threonine-phosphate decarboxylase: Dtox_3089.
D-Glutamate <=> D-Glutamine. D-Glutamine + H2O <=> D-Glutamate + Ammonia (R01579, EC 3.5.1.2). Catalysed by phosphoribosylformylglycinamidine synthase subunit PurQ / glutaminase: Dtox_2371.
5'-Methylthioadenosine <=> 5'-S-Methyl-5'-thioinosine. 5'-Methylthioadenosine + H2O <=> 5'-S-Methyl-5'-thioinosine + Ammonia (R09660, EC 3.5.4.31). Catalysed by 5-methylthioadenosine/S-adenosylhomocysteine deaminase: Dtox_1189.
5'-S-Methyl-5'-thioinosine <=> S-Methyl-5-thio-D-ribose 1-phosphate. 5'-S-Methyl-5'-thioinosine + Orthophosphate <=> Hypoxanthine + S-Methyl-5-thio-D-ribose 1-phosphate (R09668, EC 2.4.2.44). Catalysed by 5'-methylthioinosine phosphorylase: Dtox_1185.
2-Methylpropanoyl-CoA <=> 2-Methylprop-2-enoyl-CoA. 2-Methylpropanoyl-CoA + Acceptor <=> 2-Methylprop-2-enoyl-CoA + Reduced acceptor (R02661, EC 1.3.8.1). Catalysed by butyryl-CoA dehydrogenase: Dtox_1697.
L-Phenylalanine <=> 2-Phenylacetamide. L-Phenylalanine + Oxygen <=> 2-Phenylacetamide + CO2 (R00698, EC 1.11.1.21). Catalysed by catalase-peroxidase: Dtox_0871.
4-Coumaryl alcohol <=> p-Hydroxyphenyl lignin (R04007, EC 1.11.1.21). Catalysed by catalase-peroxidase: Dtox_0871.
Coniferyl alcohol <=> Guaiacyl lignin (R02596, EC 1.11.1.21). Catalysed by catalase-peroxidase: Dtox_0871.
Sinapyl alcohol <=> Syringyl lignin (R03919, EC 1.11.1.21). Catalysed by catalase-peroxidase: Dtox_0871.
D-Fructose 6-phosphate <=> D-Fructose 1,6-bisphosphate. Diphosphate + D-Fructose 6-phosphate <=> Orthophosphate + D-Fructose 1,6-bisphosphate (R00764, EC 2.7.1.90). Catalysed by ATP-dependent phosphofructokinase / diphosphate-dependent phosphofructokinase: Dtox_2143.
GTP <=> Guanosine 3'-diphosphate 5'-triphosphate. ATP + GTP <=> AMP + Guanosine 3'-diphosphate 5'-triphosphate (R00429, EC 2.7.6.5). Catalysed by GTP diphosphokinase / guanosine-3',5'-bis(diphosphate) 3'-diphosphatase: Dtox_2287.
Guanosine 3'-diphosphate 5'-triphosphate <=> Guanosine 3',5'-bis(diphosphate). Guanosine 3'-diphosphate 5'-triphosphate + H2O <=> Guanosine 3',5'-bis(diphosphate) + Orthophosphate (R03409, EC 3.6.1.11, 3.6.1.40). Catalysed by exopolyphosphatase / guanosine-5'-triphosphate,3'-diphosphate pyrophosphatase: Dtox_0226.
Guanosine 3',5'-bis(diphosphate) <=> GDP. Guanosine 3',5'-bis(diphosphate) + H2O <=> GDP + Diphosphate (R00336, EC 3.1.7.2). Catalysed by GTP diphosphokinase / guanosine-3',5'-bis(diphosphate) 3'-diphosphatase: Dtox_2287.
GDP <=> GTP. GTP + Pyruvate <=> GDP + Phosphoenolpyruvate (R00430, EC 2.7.1.40). Catalysed by pyruvate kinase: Dtox_0815.
Guanine <=> GMP. GMP + Diphosphate <=> Guanine + 5-Phospho-alpha-D-ribose 1-diphosphate (R01229, EC 2.4.2.8). Catalysed by hypoxanthine phosphoribosyltransferase: Dtox_0723.
Xanthine <=> Xanthosine 5'-phosphate. Xanthosine 5'-phosphate + Diphosphate <=> Xanthine + 5-Phospho-alpha-D-ribose 1-diphosphate (R02142, EC 2.4.2.8). Catalysed by hypoxanthine phosphoribosyltransferase: Dtox_0723.
Xanthosine 5'-phosphate <=> Xanthosine. Xanthosine 5'-phosphate + H2O <=> Xanthosine + Orthophosphate (R02719, EC 3.1.3.5). Catalysed by 5'/3'-nucleotidase: Dtox_1365.
dGTP <=> dGMP. dGTP + H2O <=> dGMP + Diphosphate (R01855, EC 3.6.1.-). Catalysed by XTP/dITP diphosphohydrolase: Dtox_3621.
dGTP <=> Deoxyguanosine. dGTP + H2O <=> Deoxyguanosine + Triphosphate (R01856, EC 3.1.5.1). Catalysed by dGTPase: Dtox_3038.
Deoxyguanosine <=> dGMP. dGMP + H2O <=> Deoxyguanosine + Orthophosphate (R01968, EC 3.1.3.5). Catalysed by 5'/3'-nucleotidase: Dtox_1365.
GTP <=> dGTP. GTP + Formate <=> dGTP + CO2 + H2O (R11633, EC 1.1.98.6). Catalysed by ribonucleoside-triphosphate reductase (formate): Dtox_1071, Dtox_1878, Dtox_3904.
Folinic acid <=> 5,10-Methenyltetrahydrofolate. ATP + Folinic acid + H+ <=> ADP + Orthophosphate + 5,10-Methenyltetrahydrofolate (R02301, EC 6.3.3.2). Catalysed by 5-formyltetrahydrofolate cyclo-ligase: Dtox_3509.
Tetrahydrofolate <=> 10-Formyltetrahydrofolate. L-Methionyl-tRNA + 10-Formyltetrahydrofolate <=> Tetrahydrofolate + N-Formylmethionyl-tRNA (R03940, EC 2.1.2.9). Catalysed by methionyl-tRNA formyltransferase: Dtox_2313.
Tetrahydrofolate <=> 5,10-Methenyltetrahydrofolate. 5'-Phosphoribosylglycinamide + 5,10-Methenyltetrahydrofolate + H2O <=> 5'-Phosphoribosyl-N-formylglycinamide + Tetrahydrofolate (R04326, EC 2.1.2.2). Catalysed by phosphoribosylglycinamide formyltransferase 1: Dtox_0733.
Thiosulfate <=> Sulfite. Thiosulfate + Cyanide ion <=> Sulfite + Thiocyanate (R01931, EC 2.8.1.1). Catalysed by thiosulfate/3-mercaptopyruvate sulfurtransferase: Dtox_2858.
Adenylyl sulfate <=> P1,P4-Bis(5'-adenosyl)tetraphosphate. Adenylyl sulfate + ATP <=> Sulfate + P1,P4-Bis(5'-adenosyl)tetraphosphate (R01618, EC 2.7.7.53). Catalysed by ATP adenylyltransferase: Dtox_0620.
Adenosine <=> Adenine. Adenosine + Orthophosphate <=> Adenine + alpha-D-Ribose 1-phosphate (R01561, EC 2.4.2.1). Catalysed by purine-nucleoside/S-methyl-5'-thioadenosine phosphorylase / adenosine deaminase: Dtox_1076.
AMP <=> Adenine. AMP + Diphosphate <=> Adenine + 5-Phospho-alpha-D-ribose 1-diphosphate (R00190, EC 2.4.2.7). Catalysed by adenine phosphoribosyltransferase: Dtox_2288.
P1,P4-Bis(5'-adenosyl)tetraphosphate <=> ADP. ADP + ATP <=> Orthophosphate + P1,P4-Bis(5'-adenosyl)tetraphosphate (R00126, EC 2.7.7.53). Catalysed by ATP adenylyltransferase: Dtox_0620.
dATP <=> dADP. dATP + Pyruvate <=> dADP + Phosphoenolpyruvate (R01138, EC 2.7.1.40). Catalysed by pyruvate kinase: Dtox_0815.
dADP <=> dAMP. ATP + dAMP <=> ADP + dADP (R01547, EC 2.7.4.3). Catalysed by adenylate kinase: Dtox_1338.
dAMP <=> Deoxyadenosine. dAMP + H2O <=> Deoxyadenosine + Orthophosphate (R02088, EC 3.1.3.5). Catalysed by 5'/3'-nucleotidase: Dtox_1365.
ATP <=> dATP. ATP + Formate <=> dATP + CO2 + H2O (R11634, EC 1.1.98.6). Catalysed by ribonucleoside-triphosphate reductase (formate): Dtox_1071, Dtox_1878, Dtox_3904.
Sulfite <=> Hydrogen sulfide. Sulfite + 3 NADH + 3 H+ <=> Hydrogen sulfide + 3 NAD+ + 3 H2O (R10146). Catalysed by anaerobic sulfite reductase subunit C: Dtox_1603; anaerobic sulfite reductase subunit A: Dtox_1601; anaerobic sulfite reductase subunit B: Dtox_1602.
Cob(I)yrinate a,c diamide <=> Adenosyl cobyrinate a,c diamide. Cob(I)yrinate a,c diamide + ATP <=> Adenosyl cobyrinate a,c diamide + Triphosphate (R05220, EC 2.5.1.17). Catalysed by cob(I)alamin adenosyltransferase: Dtox_0108, Dtox_1908, Dtox_1959.
Aminoimidazole ribotide <=> 5-Hydroxybenzimidazole. Aminoimidazole ribotide + S-Adenosyl-L-methionine + Reduced acceptor <=> 5-Hydroxybenzimidazole + 5'-Deoxyadenosine + L-Methionine + Formate + Ammonia + Orthophosphate + Acceptor (R11919, EC 4.1.99.23). Catalysed by 5-hydroxybenzimidazole synthase: Dtox_1596, Dtox_1597.
1-(5'-Phosphoribosyl)-5-amino-4-imidazolecarboxamide <=> 5-Amino-4-imidazolecarboxyamide. 1-(5'-Phosphoribosyl)-5-amino-4-imidazolecarboxamide + Diphosphate <=> 5-Amino-4-imidazolecarboxyamide + 5-Phospho-alpha-D-ribose 1-diphosphate (R04378, EC 2.4.2.7). Catalysed by adenine phosphoribosyltransferase: Dtox_2288.
Hypoxanthine <=> Adenine. Adenine + H2O <=> Hypoxanthine + Ammonia (R01244, EC 3.5.4.2). Catalysed by adenine deaminase: Dtox_0973, Dtox_3359.
IMP <=> Hypoxanthine. IMP + Diphosphate <=> Hypoxanthine + 5-Phospho-alpha-D-ribose 1-diphosphate (R01132, EC 2.4.2.8). Catalysed by hypoxanthine phosphoribosyltransferase: Dtox_0723.
Dimethylallyl diphosphate <=> tRNA containing 6-isopentenyladenosine. Dimethylallyl diphosphate + tRNA adenine <=> Diphosphate + tRNA containing 6-isopentenyladenosine (R01122, EC 2.5.1.75). Catalysed by tRNA dimethylallyltransferase: Dtox_2130.
D-Fructose <=> D-Fructose 6-phosphate. ATP + D-Fructose <=> ADP + D-Fructose 6-phosphate (R00760, EC 2.7.1.1). Catalysed by hexokinase: Dtox_3946.
D-Fructose 1-phosphate <=> Glycerone phosphate. D-Fructose 1-phosphate <=> Glycerone phosphate + D-Glyceraldehyde (R02568, EC 4.1.2.13). Catalysed by fructose-bisphosphate aldolase, class II: Dtox_0057.
beta-D-Glucose <=> beta-D-Glucose 6-phosphate. ATP + beta-D-Glucose <=> ADP + beta-D-Glucose 6-phosphate (R01600, EC 2.7.1.1). Catalysed by hexokinase: Dtox_3946.
alpha-D-Glucose <=> Dextrin. Dextrin + H2O <=> D-Glucose + Dextrin (R01791, EC 3.2.1.3). Catalysed by glucoamylase: Dtox_2939.
CTP <=> CMP. CTP + H2O <=> CMP + Diphosphate (R00515, EC 3.6.1.-). Catalysed by nucleoside triphosphate pyrophosphatase: Dtox_3341.
CMP <=> Cytidine. CMP + H2O <=> Cytidine + Orthophosphate (R00511, EC 3.1.3.5). Catalysed by 5'/3'-nucleotidase: Dtox_1365.
Cytidine <=> Uridine. Cytidine + H2O <=> Uridine + Ammonia (R01878, EC 3.5.4.5). Catalysed by cytidine deaminase: Dtox_3067.
Cytidine <=> Cytosine. Cytidine + Orthophosphate <=> Cytosine + alpha-D-Ribose 1-phosphate (R02296, EC 2.4.2.2). Catalysed by pyrimidine-nucleoside phosphorylase: Dtox_2054.
CMP <=> Cytidine. ATP + Cytidine <=> ADP + CMP (R00513, EC 2.7.1.48). Catalysed by uridine kinase: Dtox_3162.
CMP <=> Cytidine. UTP + Cytidine <=> UDP + CMP (R00516). Catalysed by uridine kinase: Dtox_3162.
CMP <=> Cytidine. GTP + Cytidine <=> GDP + CMP (R00517, EC 2.7.1.48). Catalysed by uridine kinase: Dtox_3162.
CMP <=> Cytidine. dATP + Cytidine <=> dADP + CMP (R01548). Catalysed by uridine kinase: Dtox_3162.
CMP <=> Cytidine. dGTP + Cytidine <=> dGDP + CMP (R02091). Catalysed by uridine kinase: Dtox_3162.
CMP <=> Cytidine. dCTP + Cytidine <=> dCDP + CMP (R02371). Catalysed by uridine kinase: Dtox_3162.
CMP <=> Cytidine. dUTP + Cytidine <=> dUDP + CMP (R02372). Catalysed by uridine kinase: Dtox_3162.
CDP <=> CMP. ATP + CMP <=> ADP + CDP (R00512, EC 2.7.4.25). Catalysed by CMP/dCMP kinase: Dtox_2100.
dUDP <=> dUMP. ATP + dUMP <=> ADP + dUDP (R02098, EC 2.7.4.9). Catalysed by dTMP kinase: Dtox_0100.
dUMP <=> dCMP. dCMP + H2O <=> dUMP + Ammonia (R01663, EC 3.5.4.12). Catalysed by dCMP deaminase: Dtox_4176.
dUTP <=> UTP. UTP + Formate <=> dUTP + CO2 + H2O (R11635, EC 1.1.98.6). Catalysed by ribonucleoside-triphosphate reductase (formate): Dtox_1071, Dtox_1878, Dtox_3904.
CTP <=> dCTP. CTP + Formate <=> dCTP + CO2 + H2O (R11636, EC 1.1.98.6). Catalysed by ribonucleoside-triphosphate reductase (formate): Dtox_1071, Dtox_1878, Dtox_3904.
L-Lysine <=> (3S)-3,6-Diaminohexanoate (R00461, EC 5.4.3.2). Catalysed by lysine 2,3-aminomutase: Dtox_0600.
L-Lysine <=> (2R,3R)-3-Methylornithine (R10010, EC 5.4.99.58). Catalysed by methylornithine synthase: Dtox_0028.
(2R,3R)-3-Methylornithine <=> (2R,3R)-3-Methylornithinyl-N6-lysine. L-Lysine + (2R,3R)-3-Methylornithine + ATP <=> (2R,3R)-3-Methylornithinyl-N6-lysine + Products of ATP breakdown (R10011, EC 6.3.2.59). Catalysed by 3-methylornithine--L-lysine ligase: Dtox_0029.
(2R,3R)-3-Methylornithinyl-N6-lysine <=> (2R,3R)-3-Methylglutamyl-5-semialdehyde-N6-lysine. (2R,3R)-3-Methylornithinyl-N6-lysine + NAD+ + H2O <=> (2R,3R)-3-Methylglutamyl-5-semialdehyde-N6-lysine + Ammonia + NADH + H+ (R10012, EC 1.4.1.-). Catalysed by 3-methylornithyl-N6-L-lysine dehydrogenase: Dtox_0030.
L-Serine <=> 5,10-Methylenetetrahydromethanopterin. L-Serine + 5,6,7,8-Tetrahydromethanopterin <=> 5,10-Methylenetetrahydromethanopterin + Glycine + H2O (R09099, EC 2.1.2.1). Catalysed by glycine hydroxymethyltransferase: Dtox_4177.
Uroporphyrinogen I <=> Coproporphyrinogen I. Uroporphyrinogen I <=> Coproporphyrinogen I + 4 CO2 (R04972, EC 4.1.1.37). Catalysed by uroporphyrinogen decarboxylase: Dtox_0023, Dtox_2801.
Hydroxyproline <=> L-1-Pyrroline-3-hydroxy-5-carboxylate. Hydroxyproline + NAD+ <=> L-1-Pyrroline-3-hydroxy-5-carboxylate + NADH + H+ (R03291, EC 1.5.1.2). Catalysed by pyrroline-5-carboxylate reductase: Dtox_1084.
